IMP synthesis in an organism or community that the file does not name
Subsystem of Model Exported from COBRA Toolbox (emilpaulitz/PCM), a genome-scale metabolic model of an organism or community that the file does not name. It holds 7 reactions and 7 genes.

1. AICAR transformylase (AICARTf_h), EC 2.1.2.3
   10-Formyltetrahydrofolate + 5-amino-1-(5-phospho-D-ribosyl)imidazole-4-carboxamide + 11.551 prot_G00560 -> 5,6,7,8-Tetrahydrofolate + 5-Formamidoimidazole-4-carboxamide ribotide  (chloroplast)
   Genes: ATBla_1_2G34300

2. PRAM_GAR lygase (PRAGL_h), EC 6.3.4.13
   Adenosine 5-triphosphate + Glycine + 5-phospho-beta-D-ribosylaminium + 1.86004 prot_G00409 -> Adenosine 5-diphosphate + Orthophosphate + H+, proton + 5-phosphoribosylglycineamide  (chloroplast)
   Genes: ATBla_1_1G18740

3. MTHF_nfgar formyltransferase (MTHFT_h), EC 2.1.2.2
   10-Formyltetrahydrofolate + 5-phosphoribosylglycineamide + 0.186646 prot_G00084 -> H+, proton + 5,6,7,8-Tetrahydrofolate + 5-phosphoribosyl-formylglycinamide  (chloroplast)
   Genes: ATBla_1_1G37920

4. FGAM_L-glutamate amido-ligase (FGAMAL_h), EC 6.3.5.3
   H2O, water + Adenosine 5-triphosphate + Glutamine + 5-phosphoribosyl-formylglycinamide + 713.944 prot_G00403 -> Adenosine 5-diphosphate + Orthophosphate + Glutamate + H+, proton + 5-phosphoribosyl-N-formyl glycineamidine  (chloroplast)
   Genes: ATBla_1_1G66410

5. 2-Formamido-5-phospo-ribosyl acetamide cyclo-ligase (FPAL_h), EC 6.3.3.1
   Adenosine 5-triphosphate + 5-phosphoribosyl-N-formyl glycineamidine + 2.395 prot_G00813 -> Adenosine 5-diphosphate + Orthophosphate + H+, proton + 5-Aminoimidazole ribonucleotide  (chloroplast)
   Genes: ATBla_1_3G50590

6. PIMCAR carboxy-lyase (PIMCARCL_h), EC 4.1.1.21
   5-Aminoimidazole ribonucleotide + CO2, carbon dioxide + 0.209747 prot_G00426 -> H+, proton + 5-amino-1-(5-phosphonato-D-ribosyl)imidazolium-4-carboxylate  (chloroplast)
   Genes: ATBla_1_2G36850

7. SAICAR synthetase (SAICARS_h), EC 6.3.2.6
   Adenosine 5-triphosphate + Aspartate + 5-amino-1-(5-phosphonato-D-ribosyl)imidazolium-4-carboxylate + 0.138107 prot_G00840 -> Adenosine 5-diphosphate + Orthophosphate + 2 H+, proton + (2S)-2-[5-amino-1-(5-O-phosphonato-beta-D-ribosyl)imidazole-4-carboxamido]succinate  (chloroplast)
   Genes: ATBla_1_3G30360

Genes: ATBla_1_2G34300, ATBla_1_1G66410, ATBla_1_3G50590, ATBla_1_1G37920, ATBla_1_2G36850, ATBla_1_1G18740, ATBla_1_3G30360